# De Novo Triacylglycerol Biosynthesis TG(16:1(9Z)/18:0/18:1(9Z)) (SMP0065499, PW066509)

Organism: Mus musculus
Category: Metabolic

## Summary
A triglyceride (TG, triacylglycerol, TAG, or triacylglyceride) is an ester derived from glycerol and three fatty acids. Triglycerides are the main constituents of body fat in humans and other animals, as well as vegetable fat. They are also present in the blood to enable the bidirectional transference of adipose fat and blood glucose from the liver, and are a major component of human skin oils (Wikipedia). De novo biosynthesis of triglycerides is also known as the phosphatidic acid pathway, and it is mainly associated with the liver and adipose tissue. All membrane-localized enzymes are coloured dark green in the image. First, dihydroxyacetone phosphate (or glycerone phosphate) from glycolysis is used by the cytosolic enzyme glycerol-3-phosphate dehydrogenase [NAD(+)] to synthesize sn-glycerol 3-phosphate. Second, the mitochondrial outer membrane enzyme glycerol-3-phosphate acyltransferase esterifies an acyl-group to the sn-1 position of sn-glycerol 3-phosphate to form 1-acyl-sn-glycerol 3-phosphate (lysophosphatidic acid or LPA). The next three steps are localized to the endoplasmic reticulum membrane. The enzyme 1-acyl-sn-glycerol-3-phosphate acyltransferase converts LPA into phosphatidic acid (1,2-diacyl-sn-glycerol 3-phosphate) by esterifying an acyl-group to the sn-2 position of the glycerol backbone. Next, magnesium-dependent phosphatidate phosphatase catalyzes the conversion of phosphatidic acid into diacylglycerol. Last, the enzyme diacylglycerol O-acyltransferase synthesizes triacylglycerol from diacylglycerol and a fatty acyl-CoA.

## Steps
1. NADH + Dihydroxyacetone phosphate + Hydrogen Ion => NAD + Glycerol 3-phosphate; enzyme: Glycerol-3-phosphate dehydrogenase [NAD(+)], cytoplasmic (Gpd1)
2. Palmitoleyl-CoA + Glycerol 3-phosphate => Coenzyme A + LPA(16:1(9Z)/0:0); enzyme: Glycerol-3-phosphate acyltransferase 1, mitochondrial (Gpam)
3. Transport: LPA(16:1(9Z)/0:0) [Mitochondrial Outer Membrane] => LPA(16:1(9Z)/0:0) [Endoplasmic Reticulum Membrane]
4. Stearoyl-CoA + LPA(16:1(9Z)/0:0) => Coenzyme A + PA(16:1(9Z)/18:0); enzyme: 1-acyl-sn-glycerol-3-phosphate acyltransferase beta (Agpat2)
5. PA(16:1(9Z)/18:0) + Water => Phosphate + DG(16:1(9Z)/18:0/0:0); enzyme: Phosphatidate phosphatase LPIN1 (Lpin1)
6. Oleoyl-CoA + DG(16:1(9Z)/18:0/0:0) => Coenzyme A + TG(16:1(9Z)/18:0/18:1(9Z))[iso6]; enzyme: Diacylglycerol O-acyltransferase 1 (Dgat1)

## Linked pathways
Glycolysis via Dihydroxyacetone phosphate

## Proteins
Diacylglycerol O-acyltransferase 1 (Dgat1, Q9Z2A7); Glycerol-3-phosphate acyltransferase 1, mitochondrial (Gpam, Q61586); Phosphatidate phosphatase LPIN1 (Lpin1, Q91ZP3); 1-acyl-sn-glycerol-3-phosphate acyltransferase beta (Agpat2, Q8K3K7); Glycerol-3-phosphate dehydrogenase [NAD(+)], cytoplasmic (Gpd1, P13707)

## Metabolites
Coenzyme A; DG(16:1(9Z)/18:0/0:0); Dihydroxyacetone phosphate; Glycerol 3-phosphate; Hydrogen Ion; LPA(16:1(9Z)/0:0); NAD; NADH; Oleoyl-CoA; PA(16:1(9Z)/18:0); Palmitoleyl-CoA; Phosphate; Stearoyl-CoA; TG(16:1(9Z)/18:0/18:1(9Z))[iso6]; Water